AGORA2 Staphylococcus sciuri subsp sciuri Z8, a genome-scale metabolic model of Staphylococcus sciuri subsp sciuri Z8: subsystems with one or two reactions

Polycyclic aromatic hydrocarbon degradation
1. Salicylate hydroxylase (EC 1.14.13.1) (1H2NPTH)
   1-Hydroxy-2-naphthoate + 2 H+ + NADH + O2 => 1,2-Naphthalenediol + CO2 + H2O + NAD+  (cytosol)
   Genes: g.244081.CDS.2113
2. salicylate,NADH:oxygen oxidoreductase (1-hydroxylating, decarboxylating) (SALCACD), EC 1.14.13.1
   H+ + NADH + O2 + Salicylic acid, o-Hydroxybenzoic acid => Catechol + CO2 + H2O + NAD+  (cytosol)
   Genes: g.244081.CDS.2113

Benzoate degradation
1. 4-oxalocrotonate tautomerase (2HMCOXT), EC 5.3.2.6
   2-Hydroxymuconate <=> 4-Oxalocrotonate  (cytosol)
   Genes: g.244081.CDS.1669
2. 3-oxoadipate enol-lactone hydrolase (OXOAEL), EC 3.1.1.24
   5-Oxo-4,5-dihydrofuran-2-acetate + H2O => 3-Oxoadipate + H+  (cytosol)
   Genes: g.244081.CDS.288

Aminobenzoate degradation
1. 4-Nitrophenyl phosphate phosphohydrolase (4NTPPH2), EC 3.1.3.1, 3.1.3.2, 3.1.3.41
   4-nitrophenyl phosphate(2-) + H2O => H+ + phosphate + 4-Hydroxynitrobenzene, p-Nitrophenol  (cytosol)
   Genes: g.244081.CDS.2433
2. Acylamide aminohydrolase (BZAMAH), EC 3.5.1.4
   Benzamide + H2O => benzoate + Ammonium  (cytosol)
   Genes: g.244081.CDS.27 or g.244081.CDS.508

Methane metabolism
1. 6-phospho-3-hexuloisomerase (6P3HXI), EC 5.3.1.27
   D-arabino-6-Phospho-hex-3-ulose <=> D-Fructose 6-phosphate  (cytosol)
   Genes: g.244081.CDS.1677 or g.244081.CDS.2421

Glutathione metabolism
1. Alanyl Aminopeptidase (Cys-Gly) (AMPTASECG), EC 3.4.11.1, 3.4.11.2, 3.4.11.23, 3.4.13.-, 3.4.13.18
   L-cysteinylglycine + H2O => L-cysteine + Glycine  (cytosol)
   Genes: g.244081.CDS.1141 or g.244081.CDS.993 or g.244081.CDS.685 or g.244081.CDS.2567
2. Gamma-glutamyltransferase (GGTA), EC 2.3.2.2
   L-cysteinylglycine + L-glutamate => Reduced glutathione + H2O  (cytosol)

tRNA Charging
1. glutamyl-tRNA reductase (GLUTRR), EC 1.2.1.70
   L-Glutamyl-tRNA(Glu) + H+ + NADPH => L-Glutamate 1-semialdehyde + NADP+ + tRNA (Glu)  (cytosol)
   Genes: g.244081.CDS.272
2. Glutamyl-tRNA synthetase (GLUTRS), EC 6.1.1.17
   ATP + L-glutamate + tRNA (Glu) => AMP + L-Glutamyl-tRNA(Glu) + Diphosphate  (cytosol)
   Genes: g.244081.CDS.551

Miscellaneous
1. Carboxylic Acid Dissociation (H2CO3D), EC 4.2.1.1
   CO2 + H2O <=> H+ + Bicarbonate  (cytosol)
   Genes: g.244081.CDS.1115 or g.244081.CDS.2131
2. Peroxidase (Multiple Substrates) (PRDX), EC 1.11.1.21, 1.11.1.6, 1.11.1.7
   Hydrogen peroxide + methanol => formaldehyde + 2 H2O  (cytosol)
   Genes: g.244081.CDS.2587

Biosynthesis of siderophore group nonribosomal peptides
1. isochorismatase (ICHORT), EC 3.3.2.1
   H2O + Isochorismate => 2,3-Dihydro-2,3-dihydroxybenzoate + Pyruvate  (cytosol)
   Genes: g.244081.CDS.2065

Lipopolysaccharide biosynthesis
1. 3-deoxy-manno-octulosonate cytidylyltransferase (KDOCT2), EC 2.7.7.38
   CTP + 3-Deoxy-D-manno-2-octulosonate => CMP-3-deoxy-D-manno-octulosonate + Diphosphate  (cytosol)
   Genes: g.244081.CDS.1780 or g.244081.CDS.335

Taurine and hypotaurine metabolism
1. 3-Sulfoalanine Carboxy-Lyase (LCYSTCBOXL), EC 4.1.1.15, 4.1.1.29
   L-cysteate(1-) + H+ => CO2 + Taurine  (cytosol)
   Genes: g.244081.CDS.1929

Oxidative phosphorylation
1. Inorganic Diphosphatase (PPA), EC 3.6.1.1
   H2O + Diphosphate => H+ + 2 phosphate  (cytosol)
   Genes: g.244081.CDS.1521

Vitamin A metabolism
1. Retinol Dehydrogenase (All-Trans) (RDH1), EC 1.1.1.1, 1.1.1.105
   NAD+ + All-trans-Retinol <=> H+ + NADH + All-trans-Retinal  (cytosol)
   Genes: g.244081.CDS.942 or g.244081.CDS.2035 or g.244081.CDS.2083 or g.244081.CDS.2434

Lipoate metabolism
1. RE1944 (RE1944C), EC 2.3.1.65
   ATP + Lipoate <=> lipoyl-AMP(1-) + Diphosphate  (cytosol)
   Genes: g.244081.CDS.572 or g.244081.CDS.1876 or g.244081.CDS.386

Selenoamino acid metabolism
1. Se-Adenosylselenohomocysteine Hydrolase (SEAHCYSHYD), EC 3.3.1.1
   H2O + Se-Adenosylselenohomocysteine => Adenosine + Selenohomocysteine  (cytosol)
   Genes: g.244081.CDS.2065
2. Selanocystathionine Beta-Synthase (SELCYSTS), EC 4.2.1.22
   Selenohomocysteine + L-serine => H2O + Selenocystathionine  (cytosol)
   Genes: g.244081.CDS.632

Others
1. Peptide-methionine thioredoxin-disulfide S-oxidoreductase (TRDOXOX)
   H2O + Peptide-L-methionine + Oxidized thioredoxin <=> Peptide-L-methionine (R)-S-oxide + Reduced thioredoxin  (cytosol)
   Genes: g.244081.CDS.1205

CoA catabolism
1. ATP:Pantothenate 4-Phosphotransferase (r0679), EC 2.7.1.33
   N-[(R)-pantothenoyl]-L-cysteinate + ATP <=> N-((R)-4-Phosphopantothenoyl)-L-cysteine + ADP + H+  (cytosol)
   Genes: g.244081.CDS.1991

Bile acid synthesis
1. Alcohol Dehydrogenase Bile Acid Biosynthesis (r0739)
   NAD+ + 5beta-cholestane-3alpha,7alpha,26-triol <=> H+ + NADH + 3alpha,7alpha-dihydroxy-5beta-cholestan-26-al  (cytosol)
   Genes: g.244081.CDS.942 or g.244081.CDS.2434 or g.244081.CDS.2035 or g.244081.CDS.2083